A KEGG organism pathway
Organism: Methanomicrobium antiquum (Prokaryotes > Archaea > Methanobacteriota > Methanomicrobium)
Derived from the reference map by orthology, which does not show that the pathway is active here.

## Reactions
* 3-Oxohexanoyl-CoA <=> Butanoyl-CoA + Acetyl-CoA. Acetyl-CoA + Butanoyl-CoA <=> CoA + 3-Oxohexanoyl-CoA (R01177, EC 2.3.1.9). Catalysed by acetyl-CoA C-acetyltransferase: L1994_08670.
* Acetoacetyl-CoA <=> Acetyl-CoA. 2 Acetyl-CoA <=> CoA + Acetoacetyl-CoA (R00238, EC 2.3.1.9). Catalysed by acetyl-CoA C-acetyltransferase: L1994_08670.
* Hexadecanoic acid => Palmitoyl-CoA. ATP + Hexadecanoic acid + CoA <=> AMP + Palmitoyl-CoA + Diphosphate (R01280, EC 6.2.1.3). Catalysed by long-chain-fatty-acid---CoA ligase: L1994_06815.

This pathway is Fatty acid metabolism - Methanomicrobium antiquum.
KEGG pathway manq01212
Class: Pathway map

## Modules complete in this genome
* beta-Oxidation, acyl-CoA synthesis (M00086)
